Organism: Escherichia coli K-12 MG1655
Source: ECMDB

## Reactions of these enzymes among the pathway's metabolites
1. Dihydroxyacetone phosphate + Hydrogen Ion + NADPH => NADP + Glycerol 3-phosphate; enzyme: Glycerol-3-phosphate dehydrogenase [NAD(P)+] (gpsA)
2. DG(19:1(9Z)/18:1(9Z)/0:0) + Hydrogen Ion + Cytidine triphosphate => Pyrophosphate + CDP-DG(19:1(9Z)/18:1(9Z)); enzyme: Phosphatidate cytidylyltransferase (cdsA)
3. CDP-DG(19:1(9Z)/18:1(9Z)) + Glycerol 3-phosphate => Hydrogen Ion + Cytidine monophosphate + PGP(18:1(9Z)/18:1(9Z)); enzyme: CDP-diacylglycerol--glycerol-3-phosphate 3-phosphatidyltransferase (pgsA)
4. CDP-DG(19:1(9Z)/18:1(9Z)) + Glycerol 3-phosphate => PGP(16:0/16:0) + Cytidine monophosphate + Hydrogen Ion; enzyme: CDP-diacylglycerol--glycerol-3-phosphate 3-phosphatidyltransferase (pgsA)

## Proteins
1-acyl-sn-glycerol-3-phosphate acyltransferase (plsC, b3018, P26647); Acyl carrier protein (acpP, b1094, P0A6A8); CDP-diacylglycerol--glycerol-3-phosphate 3-phosphatidyltransferase (pgsA, b1912, P0ABF8); CDP-diacylglycerol--serine O-phosphatidyltransferase (pssA, b2585, P23830); Cardiolipin synthase C (clsC, b1046, P75919); Glycerol-3-phosphate acyltransferase (plsB, b4041, P0A7A7); Glycerol-3-phosphate dehydrogenase [NAD(P)+] (gpsA, b3608, P0A6S7); Phosphatidate cytidylyltransferase (cdsA, b0175, P0ABG1); Phosphatidylglycerophosphatase A (pgpA, b0418, P18200); Phosphatidylglycerophosphatase B (pgpB, b1278, P0A924); Phosphatidylserine decarboxylase proenzyme (psd, b4160, P0A8K1)

## Metabolites
CDP-DG(19:1(9Z)/18:1(9Z)); CL(15:0cyclo/15:0cyclo/19:0cycv8c/17:0cycw7c); Carbon dioxide; Coenzyme A; Cytidine monophosphate; Cytidine triphosphate; DG(19:1(9Z)/18:1(9Z)/0:0); Dihydroxyacetone phosphate; Ethanolamine; Glycerol 3-phosphate; Hydrogen ion; L-Serine; LPA(18:1(9Z)/0:0); NADP; NADPH; Octadecenoyl-CoA (N-C18:1CoA); PE(15:0/19:iso); PG(15:0/17:0cycw7c); PGP(16:0/16:0); PGP(18:1(9Z)/18:1(9Z)); PS(15:0/19:iso); PS(19:iso/18:1(9Z)); Phosphate; Pyrophosphate; Stearoyl-CoA; Water

Pathway: phospholipid biosynthesis CL(15:0cyclo/15:0cyclo/19:0cycv8c/17:0cycw7c) (PW001091)